ZS_bin_12_pep (JianfengLiu1/Biohydrogen_GEMs_iMeta): Folate biosynthesis
Organism: an organism or community that the file does not name
3 reactions and 3 genes.
The model file names no subsystems; reactions are grouped by the subsystem or pathway that their identifiers have in BiGG, VMH, KEGG or MetaCyc, so a group may be only a fragment of its pathway.

1. DACL
   4-aminobenzoate-glutamate + H2O + H+ <=> 4-Aminobenzoate + D-Glutamate  (cytosol)
   Genes: ZS_bin_12_GM001467

2. Dihydropteroate synthase
   2 Amino 4 hydroxy 6 hydroxymethyl 7 8 dihydropteridine + 4-Aminobenzoate => Dihydropteroate + H2O  (cytosol)
   Genes: ZS_bin_12_GM000782

3. Dihydroneopterin aldolase
   Dihydroneopterin => 2 Amino 4 hydroxy 6 hydroxymethyl 7 8 dihydropteridine + Glycolaldehyde  (cytosol)
   Genes: ZS_bin_12_GM001185

Genes: ZS_bin_12_GM001467, ZS_bin_12_GM001185, ZS_bin_12_GM000782